De Novo Triacylglycerol Biosynthesis TG(14:1(9Z)/14:0/18:3(6Z,9Z,12Z)) (PW172134)

Organism: Rattus norvegicus
Category: Metabolic
Propagated by homology from PW021523

Description:
A triglyceride (TG, triacylglycerol, TAG, or triacylglyceride) is an ester derived from glycerol and three fatty acids. Triglycerides are the main constituents of body fat in humans and other animals, as well as vegetable fat. They are also present in the blood to enable the bidirectional transference of adipose fat and blood glucose from the liver, and are a major component of human skin oils. (Wikipedia) De novo biosynthesis of triglycerides is also known as the phosphatidic acid pathway, and it is mainly associated with the liver and adipose tissue. All membrane-localized enzymes are coloured dark green in the image. First, dihydroxyacetone phosphate (or glycerone phosphate) from glycolysis is used by the cytosolic enzyme glycerol-3-phosphate dehydrogenase [NAD(+)] to synthesize sn-glycerol 3-phosphate. Second, the mitochondrial outer membrane enzyme glycerol-3-phosphate acyltransferase esterifies an acyl-group to the sn-1 position of sn-glycerol 3-phosphate to form 1-acyl-sn-glycerol 3-phosphate (lysophosphatidic acid or LPA). The next three steps are localized to the endoplasmic reticulum membrane. The enzyme 1-acyl-sn-glycerol-3-phosphate acyltransferase converts LPA into phosphatidic acid (1,2-diacyl-sn-glycerol 3-phosphate) by esterifying an acyl-group to the sn-2 position of the glycerol backbone. Next, magnesium-dependent phosphatidate phosphatase catalyzes the conversion of phosphatidic acid into diacylglycerol. Last, the enzyme diacylglycerol O-acyltransferase synthesizes triacylglycerol from diacylglycerol and a fatty acyl-CoA.

Proteins:
Glycerol-3-phosphate dehydrogenase [NAD(+)], cytoplasmic (Gpd1, Q5I0F4)

Metabolites:
Coenzyme A; DG(14:1(9Z)/14:0/0:0); Dihydroxyacetone phosphate; Glycerol 3-phosphate; Hydrogen Ion; LysoPA(14:1(9Z)/0:0); Myristoleoyl-CoA; NAD; NADH; PA(14:1(9Z)/14:0); Phosphate; Tetradecanoyl-CoA ; TG(14:1(9Z)/14:0/18:3(6Z,9Z,12Z)); Water; γ-Linolenoyl-CoA

Reactions among these elements:
1. Dihydroxyacetone phosphate + NADH => Glycerol 3-phosphate + NAD; catalyst: Glycerol-3-phosphate dehydrogenase [NAD(+)], cytoplasmic
2. Myristoleoyl-CoA + Glycerol 3-phosphate => Coenzyme A + LysoPA(14:1(9Z)/0:0); catalyst: Glycerol-3-phosphate acyltransferase (Gpat2)
3. LysoPA(14:1(9Z)/0:0) + Tetradecanoyl-CoA  => Coenzyme A + PA(14:1(9Z)/14:0); catalyst: 1-Acyl-sn-glycerol-3-phosphate acyltransferase
4. PA(14:1(9Z)/14:0) + Water => DG(14:1(9Z)/14:0/0:0) + Phosphate; catalyst: Phosphatidate phosphatase
5. DG(14:1(9Z)/14:0/0:0) + γ-Linolenoyl-CoA => TG(14:1(9Z)/14:0/18:3(6Z,9Z,12Z)) + Coenzyme A; catalyst: Diacylglycerol O-acyltransferase